# Biosynthesis of cofactors - Bacillus pumilus SAFR-032 (part 2 of 2)
KEGG pathway bpu01240
Organism: Bacillus pumilus SAFR-032 (Prokaryotes > Bacteria > Bacilli > Bacillus)
The steps and any description are KEGG's general ones. This genome's genes are matched to them by orthology.

[C1-unit interconversion, prokaryotes (module M00140, complete in this genome)]
2) 5,10-Methylenetetrahydrofolate <=> 5,10-Methenyltetrahydrofolate. 5,10-Methylenetetrahydrofolate + NADP+ <=> 5,10-Methenyltetrahydrofolate + NADPH (R01220, EC 1.5.1.5). Catalysed by methylenetetrahydrofolate dehydrogenase (NADP+) / methenyltetrahydrofolate cyclohydrolase: BPUM_2163.
3) 5,10-Methenyltetrahydrofolate <=> 10-Formyltetrahydrofolate. 5,10-Methenyltetrahydrofolate + H2O <=> 10-Formyltetrahydrofolate + H+ (R01655, EC 3.5.4.9). Catalysed by methylenetetrahydrofolate dehydrogenase (NADP+) / methenyltetrahydrofolate cyclohydrolase: BPUM_2163.
4) 10-Formyltetrahydrofolate => Tetrahydrofolate. Tetrahydrofolate + Formate + ATP <=> ADP + Orthophosphate + 10-Formyltetrahydrofolate (R00943, EC 6.3.4.3). Catalysed by formate--tetrahydrofolate ligase: BPUM_1926.

[Lipoic acid biosynthesis, animals and bacteria, octanoyl-ACP => dihydrolipoyl-H => dihydrolipoyl-E2 (module M00883, complete in this genome)]
1) Octanoyl-[acp] => [Glycine cleavage system H]-N6-octanoyl-L-lysine. Octanoyl-[acp] + Glycine cleavage system H <=> [Glycine cleavage system H]-N6-octanoyl-L-lysine + Acyl-carrier protein (R12428, EC 2.3.1.181). Catalysed by lipoyl(octanoyl) transferase: BPUM_2185.
2) [Glycine cleavage system H]-N6-octanoyl-L-lysine => Dihydrolipoylprotein. [Glycine cleavage system H]-N6-octanoyl-L-lysine + [Fe-S] cluster scaffold protein carrying a [4Fe-4S]2+ cluster + 2 S-Adenosyl-L-methionine + 2 Reduced [2Fe-2S] ferredoxin + 8 H+ <=> Dihydrolipoylprotein + [Fe-S] cluster scaffold protein + 2 Hydrogen sulfide + 4 Fe2+ + 2 L-Methionine + 2 5'-Deoxyadenosine + 2 Oxidized [2Fe-2S] ferredoxin (R12424, EC 2.8.1.8). Catalysed by lipoyl synthase: BPUM_2896.
3) Dihydrolipoylprotein => Enzyme N6-(dihydrolipoyl)lysine. Dihydrolipoylprotein + Lipoyl-carrier protein E2 <=> Glycine cleavage system H + Enzyme N6-(dihydrolipoyl)lysine (R12432, EC 2.3.1.204). Catalysed by lipoyl-[GcvH]:protein N-lipoyltransferase: BPUM_3400.

[Heme biosynthesis, plants and bacteria, glutamate => heme (module M00121, partly present)]
1) L-Glutamate => L-Glutamyl-tRNA(Glu). tRNA(Glu) + L-Glutamate + ATP <=> L-Glutamyl-tRNA(Glu) + Diphosphate + AMP (R05578, EC 6.1.1.24). Catalysed by nondiscriminating glutamyl-tRNA synthetase: BPUM_0077.
2) L-Glutamyl-tRNA(Glu) => (S)-4-Amino-5-oxopentanoate. Reaction R04109 (BPUM_2458), as in step 1 of module M00926.
3) (S)-4-Amino-5-oxopentanoate => 5-Aminolevulinate. Reaction R02272 (BPUM_0825, BPUM_2453), as in step 2 of module M00926.
4) 5-Aminolevulinate => Porphobilinogen. Reaction R00036 (BPUM_2454), as in step 3 of module M00926.
5) Porphobilinogen => Hydroxymethylbilane. Reaction R00084 (BPUM_2456), as in step 4 of module M00926.
6) Hydroxymethylbilane => Uroporphyrinogen III. Reaction R03165 (BPUM_1801, BPUM_2455), as in step 5 of module M00926.
7) Uroporphyrinogen III => Coproporphyrinogen III. Reaction R03197 (BPUM_0958), as in step 6 of module M00926.
8) Coproporphyrinogen III => Protoporphyrinogen IX. Coproporphyrinogen III + 2 S-Adenosyl-L-methionine <=> Protoporphyrinogen IX + 2 CO2 + 2 L-Methionine + 2 5'-Deoxyadenosine (R06895, EC 1.3.98.3). Catalysed by oxygen-independent coproporphyrinogen III oxidase: BPUM_0930, BPUM_2283.
9) Protoporphyrinogen IX => Protoporphyrin. Protoporphyrinogen IX + 3 Oxygen <=> Protoporphyrin + 3 Hydrogen peroxide (R03222, EC 1.3.3.4). Catalysed by protoporphyrinogen/coproporphyrinogen III oxidase: BPUM_0960.
10) Protoporphyrin => Heme. Protoporphyrin + Fe2+ <=> Heme + 2 H+ (R00310, EC 4.98.1.1). Catalysed by protoporphyrin/coproporphyrin ferrochelatase: BPUM_0959.

[Pimeloyl-ACP biosynthesis, BioC-BioH pathway, malonyl-ACP => pimeloyl-ACP (module M00572, partly present)]
1) Malonyl-[acyl-carrier protein] => Malonyl-[acp] methyl ester. Reaction R09543. No gene is listed for this step.
2) Malonyl-[acp] methyl ester => 3-Ketoglutaryl-[acp] methyl ester. Malonyl-[acp] methyl ester + Malonyl-[acyl-carrier protein] <=> 3-Ketoglutaryl-[acp] methyl ester + CO2 + Acyl-carrier protein (R10115, EC 2.3.1.179). Catalysed by 3-oxoacyl-[acyl-carrier-protein] synthase II: BPUM_1058.
3) 3-Ketoglutaryl-[acp] methyl ester => 3-Hydroxyglutaryl-[acp] methyl ester. 3-Ketoglutaryl-[acp] methyl ester + NADPH + H+ <=> 3-Hydroxyglutaryl-[acp] methyl ester + NADP+ (R10116, EC 1.1.1.100). Catalysed by 3-oxoacyl-[acyl-carrier protein] reductase: BPUM_1175, BPUM_1176, BPUM_1285, BPUM_1490, fabG (BPUM_1592), fabG (BPUM_2574), BPUM_2971.
4) 3-Hydroxyglutaryl-[acp] methyl ester => Enoylglutaryl-[acp] methyl ester. 3-Hydroxyglutaryl-[acp] methyl ester <=> Enoylglutaryl-[acp] methyl ester + H2O (R10117, EC 4.2.1.59). Catalysed by 3-hydroxyacyl-[acyl-carrier-protein] dehydratase: BPUM_3286.
5) Enoylglutaryl-[acp] methyl ester => Glutaryl-[acp] methyl ester. Enoylglutaryl-[acp] methyl ester + NADPH + H+ <=> Glutaryl-[acp] methyl ester + NADP+ (R10118, EC 1.3.1.10). Catalysed by enoyl-[acyl-carrier protein] reductase I: BPUM_1101.
6) Glutaryl-[acp] methyl ester => 3-Ketopimeloyl-[acp] methyl ester. Glutaryl-[acp] methyl ester + Malonyl-[acyl-carrier protein] <=> 3-Ketopimeloyl-[acp] methyl ester + CO2 + Acyl-carrier protein (R10119, EC 2.3.1.179). Catalysed by 3-oxoacyl-[acyl-carrier-protein] synthase II: BPUM_1058.
7) 3-Ketopimeloyl-[acp] methyl ester => 3-Hydroxypimeloyl-[acp] methyl ester. 3-Ketopimeloyl-[acp] methyl ester + NADPH + H+ <=> 3-Hydroxypimeloyl-[acp] methyl ester + NADP+ (R10120, EC 1.1.1.100). Catalysed by 3-oxoacyl-[acyl-carrier protein] reductase: BPUM_1175, BPUM_1176, BPUM_1285, BPUM_1490, fabG, BPUM_2971.
8) 3-Hydroxypimeloyl-[acp] methyl ester => Enoylpimeloyl-[acp] methyl ester. 3-Hydroxypimeloyl-[acp] methyl ester <=> Enoylpimeloyl-[acp] methyl ester + H2O (R10121, EC 4.2.1.59). Catalysed by 3-hydroxyacyl-[acyl-carrier-protein] dehydratase: BPUM_3286.
9) Enoylpimeloyl-[acp] methyl ester => Pimeloyl-[acyl-carrier protein] methyl ester. Enoylpimeloyl-[acp] methyl ester + NADPH + H+ <=> Pimeloyl-[acyl-carrier protein] methyl ester + NADP+ (R10122, EC 1.3.1.10). Catalysed by enoyl-[acyl-carrier protein] reductase I: BPUM_1101.
10) Pimeloyl-[acyl-carrier protein] methyl ester => Pimeloyl-[acyl-carrier protein]. Reaction R09725. No gene is listed for this step.

[De novo pyrimidine biosynthesis, glutamine (+ PRPP) => UMP (module M00051, partly present)]
1) L-Glutamine => Carbamoyl phosphate. 2 ATP + L-Glutamine + HCO3- + H2O <=> 2 ADP + Orthophosphate + L-Glutamate + Carbamoyl phosphate (R00575, EC 6.3.5.5). Catalysed by carbamoyl-phosphate synthase large subunit: BPUM_1047, BPUM_1451; carbamoyl-phosphate synthase small subunit: BPUM_1046, BPUM_1450.
2) Carbamoyl phosphate => N-Carbamoyl-L-aspartate. Carbamoyl phosphate + L-Aspartate <=> Orthophosphate + N-Carbamoyl-L-aspartate (R01397, EC 2.1.3.2). Catalysed by aspartate carbamoyltransferase catalytic subunit: BPUM_1448.
3) N-Carbamoyl-L-aspartate => (S)-Dihydroorotate. (S)-Dihydroorotate + H2O <=> N-Carbamoyl-L-aspartate (R01993, EC 3.5.2.3). Catalysed by dihydroorotase: BPUM_1449.
4) (S)-Dihydroorotate => Orotate. (S)-Dihydroorotate + NAD+ <=> Orotate + H+ + NADH (R01869, EC 1.3.1.14). Catalysed by dihydroorotate dehydrogenase electron transfer subunit: BPUM_1452; dihydroorotate dehydrogenase (NAD+) catalytic subunit: BPUM_1453.
5) Orotate + 5-Phospho-alpha-D-ribose 1-diphosphate => Orotidine 5'-phosphate. Orotidine 5'-phosphate + Diphosphate <=> Orotate + 5-Phospho-alpha-D-ribose 1-diphosphate (R01870, EC 2.4.2.10). Catalysed by orotate phosphoribosyltransferase: BPUM_1455.
6) Orotidine 5'-phosphate => UMP. Orotidine 5'-phosphate <=> UMP + CO2 (R00965, EC 4.1.1.23). Catalysed by orotidine-5'-phosphate decarboxylase: BPUM_1454.

[Molybdenum cofactor biosynthesis, GTP => molybdenum cofactor (module M00880, partly present)]
1) GTP => (8S)-3',8-Cyclo-7,8-dihydroguanosine 5'-triphosphate. GTP + S-Adenosyl-L-methionine + Reduced acceptor <=> (8S)-3',8-Cyclo-7,8-dihydroguanosine 5'-triphosphate + 5'-Deoxyadenosine + L-Methionine + Acceptor (R09394, EC 4.1.99.22). Catalysed by GTP 3',8-cyclase: BPUM_3314.
2) (8S)-3',8-Cyclo-7,8-dihydroguanosine 5'-triphosphate => Precursor Z. (8S)-3',8-Cyclo-7,8-dihydroguanosine 5'-triphosphate + H2O <=> Precursor Z + Diphosphate (R11372, EC 4.6.1.17). Catalysed by cyclic pyranopterin monophosphate synthase: BPUM_0527.
3) Precursor Z => Molybdopterin. Precursor Z + 2 Thiocarboxy-[sulfur-carrier protein] <=> Molybdopterin + 2 Sulfur-carrier protein (R09395, EC 2.8.1.12). Catalysed by molybdopterin synthase catalytic subunit: BPUM_1327.
4) Molybdopterin => Adenylated molybdopterin. Reaction R09726. No gene is listed for this step.
5) Adenylated molybdopterin => Molybdoenzyme molybdenum cofactor. Adenylated molybdopterin + Molybdate <=> Molybdoenzyme molybdenum cofactor + AMP + H2O (R09735, EC 2.10.1.1). Catalysed by molybdopterin molybdotransferase: BPUM_1325.

[Further reactions]
* 2-Methoxy-6-all-trans-polyprenyl-1,4-benzoquinol => 5-Methoxy-2-methyl-3-(all-trans-polyprenyl)benzene-1,4-diol. S-Adenosyl-L-methionine + 2-Methoxy-6-all-trans-polyprenyl-1,4-benzoquinol <=> S-Adenosyl-L-homocysteine + 5-Methoxy-2-methyl-3-(all-trans-polyprenyl)benzene-1,4-diol (R09737, EC 2.1.1.201). Catalysed by demethylmenaquinone methyltransferase / 2-methoxy-6-polyprenyl-1,4-benzoquinol methylase: BPUM_2006.
* Cob(II)yrinate a,c diamide => Adenosyl cobyrinate a,c diamide. 2 ATP + 2 Cob(II)yrinate a,c diamide + [Reduced NADPH---hemoprotein reductase] <=> 2 Triphosphate + 2 Adenosyl cobyrinate a,c diamide + [Oxidized NADPH---hemoprotein reductase] (R12184, EC 2.5.1.17). Catalysed by cob(I)alamin adenosyltransferase: BPUM_2969.
* D-Fructose 6-phosphate => D-Mannose 6-phosphate. D-Mannose 6-phosphate <=> D-Fructose 6-phosphate (R00772, EC 5.3.1.8). Catalysed by mannose-6-phosphate isomerase: BPUM_3235.
* D-Glucose 1-phosphate => UDP-glucose. UTP + D-Glucose 1-phosphate <=> Diphosphate + UDP-glucose (R00289, EC 2.7.7.9). Catalysed by UTP--glucose-1-phosphate uridylyltransferase: BPUM_3219.
* UDP-glucose => UDP-glucuronate. UDP-glucose + H2O + 2 NAD+ <=> UDP-glucuronate + 2 NADH + 2 H+ (R00286, EC 1.1.1.22). Catalysed by UDPglucose 6-dehydrogenase: BPUM_3208, BPUM_3276.
* 2-Oxo-3-hydroxy-4-phosphobutanoate <=> O-Phospho-4-hydroxy-L-threonine. O-Phospho-4-hydroxy-L-threonine + 2-Oxoglutarate <=> 2-Oxo-3-hydroxy-4-phosphobutanoate + L-Glutamate (R05085, EC 2.6.1.52). Catalysed by phosphoserine aminotransferase: BPUM_0948.
* Thiamin monophosphate => Thiamine. Thiamin monophosphate + H2O <=> Thiamine + Orthophosphate (R02135, EC 3.1.3.1). Catalysed by alkaline phosphatase: BPUM_0896.
* Thiamine => Thiamin diphosphate. ATP + Thiamine <=> AMP + Thiamin diphosphate (R00619, EC 2.7.6.2). Catalysed by thiamine pyrophosphokinase: BPUM_1479.
* Dethiobiotin => Biotin. Dethiobiotin + Sulfur donor + 2 S-Adenosyl-L-methionine + 2 e- + 2 H+ <=> Biotin + 2 L-Methionine + 2 5'-Deoxyadenosine (R01078, EC 2.8.1.6). Catalysed by biotin synthase: BPUM_2779.
* 3-Aminopropanal => beta-Alanine. 3-Aminopropanal + NAD+ + H2O <=> beta-Alanine + NADH + H+ (R00904, EC 1.2.1.3). Catalysed by aldehyde dehydrogenase (NAD+): BPUM_1776, BPUM_1857.
* [Lipoyl-carrier protein E2]-N6-octanoyl-L-lysine => Enzyme N6-(dihydrolipoyl)lysine. [Lipoyl-carrier protein E2]-N6-octanoyl-L-lysine + [Fe-S] cluster scaffold protein carrying a [4Fe-4S]2+ cluster + 2 S-Adenosyl-L-methionine + 2 Reduced [2Fe-2S] ferredoxin + 8 H+ <=> Enzyme N6-(dihydrolipoyl)lysine + [Fe-S] cluster scaffold protein + 2 Hydrogen sulfide + 4 Fe2+ + 2 L-Methionine + 2 5'-Deoxyadenosine + 2 Oxidized [2Fe-2S] ferredoxin (R12423, EC 2.8.1.8). Catalysed by lipoyl synthase: BPUM_2896.
* D-Ribose 5-phosphate + D-Glyceraldehyde 3-phosphate + L-Glutamine => Pyridoxal phosphate. D-Ribose 5-phosphate + D-Glyceraldehyde 3-phosphate + L-Glutamine <=> Pyridoxal phosphate + L-Glutamate + 3 H2O + Orthophosphate (R10089, EC 4.3.3.6). Catalysed by pyridoxal 5'-phosphate synthase pdxS subunit: BPUM_0507; pyridoxal 5'-phosphate synthase pdxT subunit: BPUM_0508.
* 4-Amino-4-deoxychorismate => 4-Aminobenzoate. 4-Amino-4-deoxychorismate <=> 4-Aminobenzoate + Pyruvate (R05553, EC 4.1.3.38). Catalysed by 4-amino-4-deoxychorismate lyase: BPUM_0060.
* Phylloquinone => Phylloquinol. Phylloquinone + NADH + H+ <=> Phylloquinol + NAD+ (R03816, EC 1.6.5.2). Catalysed by NAD(P)H dehydrogenase (quinone): BPUM_0365, BPUM_2597; NAD(P)H dehydrogenase (quinone): BPUM_0860, BPUM_3713; NAD(P)H dehydrogenase (quinone): BPUM_1671.
* Heme => Heme O. Heme + H2O + trans,trans-Farnesyl diphosphate <=> Heme O + Diphosphate (R07411, EC 2.5.1.141). Catalysed by heme o synthase: BPUM_1380.
* Heme O => Heme A. Heme O + H2O + 2 Acceptor <=> Heme A + 2 Reduced acceptor (R07412, EC 1.17.99.9). Catalysed by heme a synthase: BPUM_1379.
* GTP => 7,8-Dihydroneopterin 3'-triphosphate. GTP + H2O <=> 7,8-Dihydroneopterin 3'-triphosphate + Formate (R00424, EC 3.5.4.16). Catalysed by GTP cyclohydrolase IA: BPUM_2009.
* 7,8-Dihydroneopterin 3'-triphosphate => 6-Pyruvoyltetrahydropterin. 7,8-Dihydroneopterin 3'-triphosphate <=> 6-Pyruvoyltetrahydropterin + Triphosphate (R04286, EC 4.2.3.12). Catalysed by 6-pyruvoyltetrahydropterin/6-carboxytetrahydropterin synthase: BPUM_1264.
* 4-Methyl-5-(2-phosphooxyethyl)thiazole + 4-Amino-5-hydroxymethyl-2-methylpyrimidine diphosphate => Thiamin monophosphate. 4-Amino-5-hydroxymethyl-2-methylpyrimidine diphosphate + 4-Methyl-5-(2-phosphooxyethyl)thiazole <=> Diphosphate + Thiamin monophosphate (R03223, EC 2.5.1.3). Catalysed by thiamine-phosphate pyrophosphorylase: thiE.
* Menaquinone => Menaquinol. Menaquinone + H+ + NADH <=> Menaquinol + NAD+ (R02964, EC 1.6.5.2). Catalysed by NAD(P)H dehydrogenase (quinone): BPUM_0365, BPUM_2597; NAD(P)H dehydrogenase (quinone): BPUM_0860, BPUM_3713; NAD(P)H dehydrogenase (quinone): BPUM_1671.
* NAD+ => NADP+. ATP + NAD+ <=> ADP + NADP+ (R00104, EC 2.7.1.23). Catalysed by NAD+ kinase: ppnK (BPUM_1090), ppnK (BPUM_2586).
* Dihydrofolate <=> Folate. Dihydrofolate + NAD+ <=> Folate + NADH + H+ (R02235, EC 1.5.1.3). Catalysed by dihydrofolate reductase: BPUM_1915.
* Folate => Tetrahydrofolate. Tetrahydrofolate + 2 NAD+ <=> Folate + 2 NADH + 2 H+ (R00937, EC 1.5.1.3). Catalysed by dihydrofolate reductase: BPUM_1915.
* Tetrahydrofolate <=> THF-L-glutamate. ATP + Tetrahydrofolate + L-Glutamate <=> ADP + Orthophosphate + THF-L-glutamate (R00942, EC 6.3.2.17). Catalysed by dihydrofolate synthase / folylpolyglutamate synthase: BPUM_2448.
* Folate => Tetrahydrofolate. Tetrahydrofolate + 2 NADP+ <=> Folate + 2 NADPH + 2 H+ (R00940, EC 1.5.1.3). Catalysed by dihydrofolate reductase: BPUM_1915.
* Dihydrofolate <=> Folate. Dihydrofolate + NADP+ <=> Folate + NADPH + H+ (R02236, EC 1.5.1.3). Catalysed by dihydrofolate reductase: BPUM_1915.
* Thiamine => 5-(2-Hydroxyethyl)-4-methylthiazole + 4-Amino-5-hydroxymethyl-2-methylpyrimidine. Thiamine + H2O <=> 4-Amino-5-hydroxymethyl-2-methylpyrimidine + 5-(2-Hydroxyethyl)-4-methylthiazole + H+ (R02133, EC 3.5.99.2). Catalysed by thiaminase (transcriptional activator TenA): BPUM_1094, BPUM_3574.
* 4-Amino-5-hydroxymethyl-2-methylpyrimidine => 4-Amino-2-methyl-5-(phosphooxymethyl)pyrimidine. ATP + 4-Amino-5-hydroxymethyl-2-methylpyrimidine <=> ADP + 4-Amino-2-methyl-5-(phosphooxymethyl)pyrimidine (R03471, EC 2.7.1.49). Catalysed by hydroxymethylpyrimidine/phosphomethylpyrimidine kinase: BPUM_1100.
* 5-(2-Hydroxyethyl)-4-methylthiazole => 4-Methyl-5-(2-phosphooxyethyl)thiazole. ATP + 5-(2-Hydroxyethyl)-4-methylthiazole <=> ADP + 4-Methyl-5-(2-phosphooxyethyl)thiazole (R04448, EC 2.7.1.50). Catalysed by hydroxyethylthiazole kinase: BPUM_3484.
* Enzyme N6-(dihydrolipoyl)lysine <=> Enzyme N6-(lipoyl)lysine. Enzyme N6-(dihydrolipoyl)lysine + NAD+ <=> Enzyme N6-(lipoyl)lysine + NADH + H+ (R07618, EC 1.8.1.4). Catalysed by dihydrolipoyl dehydrogenase: acoL (BPUM_0454), BPUM_1174, BPUM_1358, BPUM_2145.
* Pyridoxal <=> Pyridoxal phosphate. ATP + Pyridoxal <=> ADP + Pyridoxal phosphate (R00174, EC 2.7.1.35). Catalysed by pyridoxine kinase: BPUM_3448.
* L-Methionine => S-Adenosyl-L-methionine. Orthophosphate + Diphosphate + S-Adenosyl-L-methionine <=> ATP + L-Methionine + H2O (R00177, EC 2.5.1.6). Catalysed by S-adenosylmethionine synthetase: BPUM_2686.
* Nicotinate => Nicotinate D-ribonucleotide. Nicotinate D-ribonucleotide + Diphosphate + ADP + Orthophosphate <=> Nicotinate + 5-Phospho-alpha-D-ribose 1-diphosphate + ATP + H2O + H+ (R01724, EC 6.3.4.21). Catalysed by nicotinate phosphoribosyltransferase: BPUM_2844.
* Cob(I)alamin => Cobamide coenzyme. ATP + Cob(I)alamin <=> Triphosphate + Cobamide coenzyme (R01492, EC 2.5.1.17). Catalysed by cob(I)alamin adenosyltransferase: BPUM_2969.
* Pyridoxine <=> Pyridoxine phosphate. ATP + Pyridoxine <=> ADP + Pyridoxine phosphate (R01909, EC 2.7.1.35). Catalysed by pyridoxine kinase: BPUM_3448.
* L-Cysteine => [Enzyme]-S-sulfanylcysteine. [Enzyme]-cysteine + L-Cysteine <=> [Enzyme]-S-sulfanylcysteine + L-Alanine (R07460, EC 2.8.1.7). Catalysed by cysteine desulfurase: BPUM_2392.
* Octanoic acid => [Lipoyl-carrier protein E2]-N6-octanoyl-L-lysine. ATP + Octanoic acid + Lipoyl-carrier protein E2 <=> [Lipoyl-carrier protein E2]-N6-octanoyl-L-lysine + AMP + Diphosphate (R12429, EC 6.3.1.20). Catalysed by lipoate---protein ligase: BPUM_0968.
* 7,8-Dihydrobiopterin => Tetrahydrobiopterin. Tetrahydrobiopterin + NADP+ <=> 7,8-Dihydrobiopterin + NADPH + H+ (R11765, EC 1.5.1.3). Catalysed by dihydrofolate reductase: BPUM_1915.
* THF-polyglutamate <=> THF-polyglutamate. ATP + THF-polyglutamate(n) + L-Glutamate <=> ADP + Orthophosphate + THF-polyglutamate(n+1) (R04241, EC 6.3.2.17). Catalysed by dihydrofolate synthase / folylpolyglutamate synthase: BPUM_2448.

[Modules complete in this genome]
* Riboflavin biosynthesis, plants and bacteria, GTP => riboflavin/FMN/FAD (M00125)
* Tetrahydrofolate biosynthesis, GTP => THF (M00126)
* Adenine ribonucleotide biosynthesis, IMP => ADP,ATP (M00049)
* Pyrimidine ribonucleotide biosynthesis, UMP => UDP/UTP,CDP/CTP (M00052)
* C1-unit interconversion, prokaryotes (M00140)
* NAD biosynthesis, aspartate => quinolinate => NAD (M00115)
* Menaquinone biosynthesis, chorismate (+ polyprenyl-PP) => menaquinol (M00116)
* Pantothenate biosynthesis, valine/L-aspartate => pantothenate (M00119)
* Coenzyme A biosynthesis, pantothenate => CoA (M00120)
* Siroheme biosynthesis, glutamyl-tRNA => siroheme (M00846)
* Lipoic acid biosynthesis, animals and bacteria, octanoyl-ACP => dihydrolipoyl-H => dihydrolipoyl-E2 (M00883)
* Heme biosynthesis, bacteria, glutamyl-tRNA => coproporphyrin III => heme (M00926)
* Pyridoxal phosphate biosynthesis, R5P + glyceraldehyde-3P + glutamine => pyridoxal-P (M00916)
* Thiamine biosynthesis, prokaryotes, AIR (+ DXP/glycine) => TMP/TPP (M00895)
